One subsystem of Lactobacillus plantarum strain Nizo2263 (Tjmoutinho/Lactobacillus), a genome-scale metabolic model of Lactiplantibacillus plantarum: 4 reactions and 2 genes.
The model file names no subsystems; reactions are grouped by the subsystem or pathway that their identifiers have in BiGG, VMH, KEGG or MetaCyc, so a group may be only a fragment of its pathway.

reaction | equation | compartment | EC | gene rule | PMID
rxn07875 | H2O + NAD + Geranial ⇌ NADH + 2 H+ + Geranic acid | cytosol | 1.2.1.-, 1.2.1.86 | 1590_._237_._peg_._2874 | -
3-hydroxy-3-(4-methylpent-3-en-1-yl)glutaryl-CoA acetate-lyase (7-methyl-3-oxooct-6-enoyl-CoA-forming) | 3-Hydroxy-3-(4-methylpent-3-en-1-yl)glutaryl-CoA ⇌ Acetate + 7-Methyl-3-oxo-6-octenoyl-CoA | cytosol | 4.1.3.26, 4.1.3.4 | 1590_._237_._peg_._1349 | -
rxn07876 | H2O + NAD + (R)-(+)-Citronellal ⇌ NADH + 2 H+ + Citronellate | cytosol | 1.2.1.- | 1590_._237_._peg_._2874 | -
rxn07885 | H2O + NAD + (S)-(-)-Citronellal ⇌ NADH + 2 H+ + Citronellate | cytosol | 1.2.1.- | 1590_._237_._peg_._2874 | -

Genes: 1590_._237_._peg_._2874, 1590_._237_._peg_._1349

Subsystem: Geraniol degradation